A KEGG organism pathway
Organism: Sinorhizobium numidicum (Prokaryotes > Bacteria > Alphaproteobacteria > Sinorhizobium)
The steps and any description are KEGG's general ones. This genome's genes are matched to them by orthology.

## Reaction sequence 1
1. Pyruvate => (S)-2-Acetolactate. (S)-2-Acetolactate + CO2 <=> 2 Pyruvate (R00226, EC 2.2.1.6). Catalysed by acetolactate synthase I/II/III large subunit: PYH37_000211, PYH37_002772, PYH37_004571, PYH37_004675; acetolactate synthase I/III small subunit: ilvN (PYH37_004570).
2. (S)-2-Acetolactate <=> 3-Hydroxy-3-methyl-2-oxobutanoic acid (R05071, EC 1.1.1.86). Catalysed by ketol-acid reductoisomerase: ilvC (PYH37_004520).
3. 3-Hydroxy-3-methyl-2-oxobutanoic acid => (R)-2,3-Dihydroxy-3-methylbutanoate. (R)-2,3-Dihydroxy-3-methylbutanoate + NADP+ <=> 3-Hydroxy-3-methyl-2-oxobutanoic acid + NADPH + H+ (R04440, EC 1.1.1.86). Catalysed by ketol-acid reductoisomerase: ilvC.
Alternative to steps 2-3: (S)-2-Acetolactate => (R)-2,3-Dihydroxy-3-methylbutanoate. (R)-2,3-Dihydroxy-3-methylbutanoate + NADP+ <=> (S)-2-Acetolactate + NADPH + H+ (R04439, EC 1.1.1.86). Catalysed by ketol-acid reductoisomerase: ilvC.
4. (R)-2,3-Dihydroxy-3-methylbutanoate => 3-Methyl-2-oxobutanoic acid. (R)-2,3-Dihydroxy-3-methylbutanoate <=> 3-Methyl-2-oxobutanoic acid + H2O (R04441, EC 4.2.1.9). Catalysed by dihydroxy-acid dehydratase: ilvD (PYH37_005380).
5. 3-Methyl-2-oxobutanoic acid <=> L-Valine. L-Valine + 2-Oxoglutarate <=> 3-Methyl-2-oxobutanoic acid + L-Glutamate (R01214, EC 2.6.1.42). Catalysed by branched-chain amino acid aminotransferase: PYH37_003200, PYH37_004806.
6. New starting compound: 2-Oxobutanoate => (S)-2-Aceto-2-hydroxybutanoate. Pyruvate + 2-Oxobutanoate <=> (S)-2-Aceto-2-hydroxybutanoate + CO2 (R08648, EC 2.2.1.6). Catalysed by acetolactate synthase I/II/III large subunit: PYH37_000211, PYH37_002772, PYH37_004571, PYH37_004675; acetolactate synthase I/III small subunit: ilvN.
7. (S)-2-Aceto-2-hydroxybutanoate <=> (R)-3-Hydroxy-3-methyl-2-oxopentanoate (R05069, EC 1.1.1.86). Catalysed by ketol-acid reductoisomerase: ilvC.
8. (R)-3-Hydroxy-3-methyl-2-oxopentanoate => (R)-2,3-Dihydroxy-3-methylpentanoate. (R)-2,3-Dihydroxy-3-methylpentanoate + NADP+ <=> (R)-3-Hydroxy-3-methyl-2-oxopentanoate + NADPH + H+ (R05068, EC 1.1.1.86). Catalysed by ketol-acid reductoisomerase: ilvC.
9. (R)-2,3-Dihydroxy-3-methylpentanoate => (S)-3-Methyl-2-oxopentanoic acid. (R)-2,3-Dihydroxy-3-methylpentanoate <=> (S)-3-Methyl-2-oxopentanoic acid + H2O (R05070, EC 4.2.1.9). Catalysed by dihydroxy-acid dehydratase: ilvD.
10. (S)-3-Methyl-2-oxopentanoic acid <=> L-Isoleucine. L-Isoleucine + 2-Oxoglutarate <=> (S)-3-Methyl-2-oxopentanoic acid + L-Glutamate (R02199, EC 2.6.1.42). Catalysed by branched-chain amino acid aminotransferase: PYH37_003200, PYH37_004806.

## Reaction sequence 2
1. L-Aspartate => 4-Phospho-L-aspartate. ATP + L-Aspartate <=> ADP + 4-Phospho-L-aspartate (R00480, EC 2.7.2.4). Catalysed by aspartate kinase: PYH37_005110.
2. 4-Phospho-L-aspartate => L-Aspartate 4-semialdehyde. L-Aspartate 4-semialdehyde + Orthophosphate + NADP+ <=> 4-Phospho-L-aspartate + NADPH + H+ (R02291, EC 1.2.1.11). Catalysed by aspartate-semialdehyde dehydrogenase: PYH37_005785, PYH37_006264.
3. L-Aspartate 4-semialdehyde => (2S,4S)-4-Hydroxy-2,3,4,5-tetrahydrodipicolinate. L-Aspartate 4-semialdehyde + Pyruvate <=> (2S,4S)-4-Hydroxy-2,3,4,5-tetrahydrodipicolinate + H2O (R10147, EC 4.3.3.7). Catalysed by 4-hydroxy-tetrahydrodipicolinate synthase: PYH37_000351, dapA (PYH37_003306), PYH37_004398.
4. (2S,4S)-4-Hydroxy-2,3,4,5-tetrahydrodipicolinate => 2,3,4,5-Tetrahydrodipicolinate. 2,3,4,5-Tetrahydrodipicolinate + NAD+ + H2O <=> (2S,4S)-4-Hydroxy-2,3,4,5-tetrahydrodipicolinate + NADH + H+ (R04198, EC 1.17.1.8). Catalysed by 4-hydroxy-tetrahydrodipicolinate reductase: dapB (PYH37_002353). Alternatively: 2,3,4,5-Tetrahydrodipicolinate + NADP+ + H2O <=> (2S,4S)-4-Hydroxy-2,3,4,5-tetrahydrodipicolinate + NADPH + H+ (R04199, EC 1.17.1.8). Catalysed by 4-hydroxy-tetrahydrodipicolinate reductase: dapB.
5. 2,3,4,5-Tetrahydrodipicolinate => N-Succinyl-2-L-amino-6-oxoheptanedioate. Succinyl-CoA + 2,3,4,5-Tetrahydrodipicolinate + H2O <=> CoA + N-Succinyl-2-L-amino-6-oxoheptanedioate (R04365, EC 2.3.1.117). Catalysed by 2,3,4,5-tetrahydropyridine-2,6-dicarboxylate N-succinyltransferase: dapD (PYH37_002641).
6. N-Succinyl-2-L-amino-6-oxoheptanedioate => N-Succinyl-LL-2,6-diaminoheptanedioate. N-Succinyl-LL-2,6-diaminoheptanedioate + 2-Oxoglutarate <=> N-Succinyl-2-L-amino-6-oxoheptanedioate + L-Glutamate (R04475, EC 2.6.1.17). Catalysed by acetylornithine/N-succinyldiaminopimelate aminotransferase: PYH37_002723.
7. N-Succinyl-LL-2,6-diaminoheptanedioate => LL-2,6-Diaminoheptanedioate. N-Succinyl-LL-2,6-diaminoheptanedioate + H2O <=> Succinate + LL-2,6-Diaminoheptanedioate (R02734, EC 3.5.1.18). Catalysed by succinyl-diaminopimelate desuccinylase: dapE (PYH37_002632).
8. LL-2,6-Diaminoheptanedioate <=> meso-2,6-Diaminoheptanedioate (R02735, EC 5.1.1.7). Catalysed by diaminopimelate epimerase: dapF (PYH37_005696).
9. meso-2,6-Diaminoheptanedioate => L-Lysine. meso-2,6-Diaminoheptanedioate <=> L-Lysine + CO2 (R00451, EC 4.1.1.20). Catalysed by diaminopimelate decarboxylase: lysA (PYH37_005148).

## Reaction sequence 3
1. 5-Phospho-alpha-D-ribose 1-diphosphate => 1-(5-Phospho-D-ribosyl)-ATP. 1-(5-Phospho-D-ribosyl)-ATP + Diphosphate <=> ATP + 5-Phospho-alpha-D-ribose 1-diphosphate (R01071, EC 2.4.2.17). Catalysed by ATP phosphoribosyltransferase: hisG (PYH37_003001); ATP phosphoribosyltransferase regulatory subunit: PYH37_003000.
2. 1-(5-Phospho-D-ribosyl)-ATP => Phosphoribosyl-AMP. 1-(5-Phospho-D-ribosyl)-ATP + H2O <=> Phosphoribosyl-AMP + Diphosphate (R04035, EC 3.6.1.31). Catalysed by phosphoribosyl-ATP pyrophosphohydrolase: PYH37_002239.
3. Phosphoribosyl-AMP => 5-(5-Phospho-D-ribosylaminoformimino)-1-(5-phosphoribosyl)-imidazole-4-carboxamide. Phosphoribosyl-AMP + H2O <=> 5-(5-Phospho-D-ribosylaminoformimino)-1-(5-phosphoribosyl)-imidazole-4-carboxamide (R04037, EC 3.5.4.19). Catalysed by phosphoribosyl-AMP cyclohydrolase: hisI (PYH37_003666).
4. 5-(5-Phospho-D-ribosylaminoformimino)-1-(5-phosphoribosyl)-imidazole-4-carboxamide <=> N-(5'-Phospho-D-1'-ribulosylformimino)-5-amino-1-(5''-phospho-D-ribosyl)-4-imidazolecarboxamide (R04640, EC 5.3.1.16). Catalysed by phosphoribosylformimino-5-aminoimidazole carboxamide ribotide isomerase: hisA (PYH37_002241).
5. N-(5'-Phospho-D-1'-ribulosylformimino)-5-amino-1-(5''-phospho-D-ribosyl)-4-imidazolecarboxamide => D-erythro-1-(Imidazol-4-yl)glycerol 3-phosphate. N-(5'-Phospho-D-1'-ribulosylformimino)-5-amino-1-(5''-phospho-D-ribosyl)-4-imidazolecarboxamide + L-Glutamine <=> D-erythro-1-(Imidazol-4-yl)glycerol 3-phosphate + 1-(5'-Phosphoribosyl)-5-amino-4-imidazolecarboxamide + L-Glutamate (R04558, EC 4.3.2.10). Catalysed by imidazole glycerol-phosphate synthase subunit HisF: hisF (PYH37_002240); imidazole glycerol-phosphate synthase subunit HisH: hisH (PYH37_002242).
6. D-erythro-1-(Imidazol-4-yl)glycerol 3-phosphate => 3-(Imidazol-4-yl)-2-oxopropyl phosphate. D-erythro-1-(Imidazol-4-yl)glycerol 3-phosphate <=> 3-(Imidazol-4-yl)-2-oxopropyl phosphate + H2O (R03457, EC 4.2.1.19). Catalysed by imidazoleglycerol-phosphate dehydratase: hisB (PYH37_002244).
7. 3-(Imidazol-4-yl)-2-oxopropyl phosphate => L-Histidinol phosphate. L-Histidinol phosphate + 2-Oxoglutarate <=> 3-(Imidazol-4-yl)-2-oxopropyl phosphate + L-Glutamate (R03243, EC 2.6.1.9). Catalysed by histidinol-phosphate aminotransferase: PYH37_003286, hisC (PYH37_005164), hisC (PYH37_005746), hisC (PYH37_006022).
8. L-Histidinol phosphate => L-Histidinol. L-Histidinol phosphate + H2O <=> L-Histidinol + Orthophosphate (R03013, EC 3.1.3.15). Catalysed by histidinol-phosphatase: hisN (PYH37_005373).
9. L-Histidinol => L-Histidinal. L-Histidinol + NAD+ <=> L-Histidinal + NADH + H+ (R03012, EC 1.1.1.23). Catalysed by histidinol dehydrogenase: hisD (PYH37_002807).
10. L-Histidinal => L-Histidine. L-Histidinal + H2O + NAD+ <=> L-Histidine + NADH + H+ (R01163, EC 1.1.1.23). Catalysed by histidinol dehydrogenase: hisD.

## Reaction sequence 4
1. Phosphoenolpyruvate + D-Erythrose 4-phosphate => 2-Dehydro-3-deoxy-D-arabino-heptonate 7-phosphate. Phosphoenolpyruvate + D-Erythrose 4-phosphate + H2O <=> 2-Dehydro-3-deoxy-D-arabino-heptonate 7-phosphate + Orthophosphate (R01826, EC 2.5.1.54). Catalysed by 3-deoxy-7-phosphoheptulonate synthase: PYH37_004235.
2. 2-Dehydro-3-deoxy-D-arabino-heptonate 7-phosphate => 3-Dehydroquinate. 2-Dehydro-3-deoxy-D-arabino-heptonate 7-phosphate <=> 3-Dehydroquinate + Orthophosphate (R03083, EC 4.2.3.4). Catalysed by 3-dehydroquinate synthase: aroB (PYH37_005178).
3. 3-Dehydroquinate => 3-Dehydroshikimate. 3-Dehydroquinate <=> 3-Dehydroshikimate + H2O (R03084, EC 4.2.1.10). Catalysed by 3-dehydroquinate dehydratase II: aroQ (PYH37_003567).
4. 3-Dehydroshikimate => Shikimate. Shikimate + NADP+ <=> 3-Dehydroshikimate + NADPH + H+ (R02413, EC 1.1.1.25). Catalysed by shikimate dehydrogenase: PYH37_005813.
5. Shikimate => Shikimate 3-phosphate. ATP + Shikimate <=> ADP + Shikimate 3-phosphate (R02412, EC 2.7.1.71). Catalysed by shikimate kinase: PYH37_005179, PYH37_005976.
6. Shikimate 3-phosphate => 5-O-(1-Carboxyvinyl)-3-phosphoshikimate. Phosphoenolpyruvate + Shikimate 3-phosphate <=> Orthophosphate + 5-O-(1-Carboxyvinyl)-3-phosphoshikimate (R03460, EC 2.5.1.19). Catalysed by 3-phosphoshikimate 1-carboxyvinyltransferase: aroA (PYH37_002436).
7. 5-O-(1-Carboxyvinyl)-3-phosphoshikimate => Chorismate. 5-O-(1-Carboxyvinyl)-3-phosphoshikimate <=> Chorismate + Orthophosphate (R01714, EC 4.2.3.5). Catalysed by chorismate synthase: aroC (PYH37_003114).

## Reaction sequence 5
1. Chorismate => Anthranilate. Chorismate + Ammonia <=> Anthranilate + Pyruvate + H2O (R00985, EC 4.1.3.27). Catalysed by anthranilate synthase: PYH37_004865. Alternatively: Chorismate + L-Glutamine <=> Anthranilate + Pyruvate + L-Glutamate (R00986, EC 4.1.3.27). Catalysed by anthranilate synthase: PYH37_004865.
2. Anthranilate => N-(5-Phospho-D-ribosyl)anthranilate. N-(5-Phospho-D-ribosyl)anthranilate + Diphosphate <=> Anthranilate + 5-Phospho-alpha-D-ribose 1-diphosphate (R01073, EC 2.4.2.18). Catalysed by anthranilate phosphoribosyltransferase: trpD (PYH37_004000).
3. N-(5-Phospho-D-ribosyl)anthranilate <=> 1-(2-Carboxyphenylamino)-1-deoxy-D-ribulose 5-phosphate (R03509, EC 5.3.1.24). Catalysed by phosphoribosylanthranilate isomerase: PYH37_002217.
4. 1-(2-Carboxyphenylamino)-1-deoxy-D-ribulose 5-phosphate => Indoleglycerol phosphate. 1-(2-Carboxyphenylamino)-1-deoxy-D-ribulose 5-phosphate <=> Indoleglycerol phosphate + CO2 + H2O (R03508, EC 4.1.1.48). Catalysed by indole-3-glycerol phosphate synthase: trpC (PYH37_003999).
5. Indoleglycerol phosphate => L-Tryptophan. L-Serine + Indoleglycerol phosphate <=> L-Tryptophan + D-Glyceraldehyde 3-phosphate + H2O (R02722, EC 4.2.1.20). Catalysed by tryptophan synthase alpha chain: trpA (PYH37_002219); tryptophan synthase beta chain: trpB (PYH37_002218).

## Reaction sequence 6
1. L-Glutamate => N-Acetyl-L-glutamate. Acetyl-CoA + L-Glutamate <=> CoA + N-Acetyl-L-glutamate (R00259, EC 2.3.1.1). Catalysed by glutamate N-acetyltransferase / amino-acid N-acetyltransferase: argJ (PYH37_005125).
2. N-Acetyl-L-glutamate => N-Acetyl-L-glutamate 5-phosphate. ATP + N-Acetyl-L-glutamate <=> ADP + N-Acetyl-L-glutamate 5-phosphate (R02649, EC 2.7.2.8). Catalysed by acetylglutamate kinase: argB (PYH37_002647).
3. N-Acetyl-L-glutamate 5-phosphate => N-Acetyl-L-glutamate 5-semialdehyde. N-Acetyl-L-glutamate 5-semialdehyde + Orthophosphate + NADP+ <=> N-Acetyl-L-glutamate 5-phosphate + NADPH + H+ (R03443, EC 1.2.1.38). Catalysed by N-acetyl-gamma-glutamyl-phosphate reductase: argC (PYH37_003477).
4. N-Acetyl-L-glutamate 5-semialdehyde => N-Acetylornithine. N-Acetylornithine + 2-Oxoglutarate <=> N-Acetyl-L-glutamate 5-semialdehyde + L-Glutamate (R02283, EC 2.6.1.11). Catalysed by acetylornithine/N-succinyldiaminopimelate aminotransferase: PYH37_002723.
5. N-Acetylornithine => L-Ornithine. N-Acetylornithine + H2O <=> Acetate + L-Ornithine (R00669, EC 3.5.1.16). Catalysed by acetylornithine deacetylase: argE (PYH37_003920). Alternatively: N-Acetylornithine + L-Glutamate <=> L-Ornithine + N-Acetyl-L-glutamate (R02282, EC 2.3.1.35). Catalysed by glutamate N-acetyltransferase / amino-acid N-acetyltransferase: argJ.

## Reaction sequence 7
1. Glycerone phosphate <=> D-Glyceraldehyde 3-phosphate. D-Glyceraldehyde 3-phosphate <=> Glycerone phosphate (R01015, EC 5.3.1.1). Catalysed by triosephosphate isomerase (TIM): tpiA (PYH37_003685).
2. D-Glyceraldehyde 3-phosphate <=> 3-Phospho-D-glyceroyl phosphate. D-Glyceraldehyde 3-phosphate + Orthophosphate + NAD+ <=> 3-Phospho-D-glyceroyl phosphate + NADH + H+ (R01061, EC 1.2.1.12). Catalysed by glyceraldehyde 3-phosphate dehydrogenase (phosphorylating): gap (PYH37_005319).
3. 3-Phospho-D-glyceroyl phosphate <=> 3-Phospho-D-glycerate. ATP + 3-Phospho-D-glycerate <=> ADP + 3-Phospho-D-glyceroyl phosphate (R01512, EC 2.7.2.3). Catalysed by phosphoglycerate kinase: PYH37_005321.
4. 3-Phospho-D-glycerate <=> 2-Phospho-D-glycerate. 2-Phospho-D-glycerate <=> 3-Phospho-D-glycerate (R01518, EC 5.4.2.11). Catalysed by 2,3-bisphosphoglycerate-dependent phosphoglycerate mutase: PYH37_002354.
5. 2-Phospho-D-glycerate <=> Phosphoenolpyruvate. 2-Phospho-D-glycerate <=> Phosphoenolpyruvate + H2O (R00658, EC 4.2.1.11). Catalysed by enolase 1/2/3: eno (PYH37_003690).
6. Phosphoenolpyruvate => Pyruvate. ATP + Pyruvate <=> ADP + Phosphoenolpyruvate (R00200, EC 2.7.1.40). Catalysed by pyruvate kinase: pyk (PYH37_005346).

## Reaction sequence 8
1. L-Aspartate => 4-Phospho-L-aspartate. Reaction R00480 (PYH37_005110), as in step 1 of reaction sequence 2.
2. 4-Phospho-L-aspartate => L-Aspartate 4-semialdehyde. Reaction R02291 (PYH37_005785, PYH37_006264), as in step 2 of reaction sequence 2.
3. L-Aspartate 4-semialdehyde => L-Homoserine. L-Homoserine + NAD+ <=> L-Aspartate 4-semialdehyde + NADH + H+ (R01773, EC 1.1.1.3). Catalysed by homoserine dehydrogenase: PYH37_003931. Alternatively: L-Homoserine + NADP+ <=> L-Aspartate 4-semialdehyde + NADPH + H+ (R01775, EC 1.1.1.3). Catalysed by homoserine dehydrogenase: PYH37_003931.
4. L-Homoserine => O-Phospho-L-homoserine. ATP + L-Homoserine <=> ADP + O-Phospho-L-homoserine (R01771, EC 2.7.1.39). Catalysed by homoserine kinase type II: PYH37_003129.
5. O-Phospho-L-homoserine => L-Threonine. O-Phospho-L-homoserine + H2O <=> L-Threonine + Orthophosphate (R01466, EC 4.2.3.1). Catalysed by threonine synthase: thrC (PYH37_003138).

## Reaction sequence 9
1. D-Fructose 6-phosphate + D-Glyceraldehyde 3-phosphate <=> D-Erythrose 4-phosphate + D-Xylulose 5-phosphate (R01067, EC 2.2.1.1). Catalysed by transketolase: tkt (PYH37_001424), PYH37_001549, PYH37_003895, PYH37_003896, tkt (PYH37_005318).
2. D-Erythrose 4-phosphate + D-Fructose 6-phosphate <=> Sedoheptulose 7-phosphate + D-Glyceraldehyde 3-phosphate. Sedoheptulose 7-phosphate + D-Glyceraldehyde 3-phosphate <=> D-Erythrose 4-phosphate + D-Fructose 6-phosphate (R08575, EC 2.2.1.2). Catalysed by transaldolase: fsa (PYH37_005589).
3. Sedoheptulose 7-phosphate + D-Glyceraldehyde 3-phosphate <=> D-Ribose 5-phosphate + D-Xylulose 5-phosphate (R01641, EC 2.2.1.1). Catalysed by transketolase: tkt, PYH37_001549, PYH37_003895, PYH37_003896.
4. D-Xylulose 5-phosphate <=> D-Ribulose 5-phosphate. D-Ribulose 5-phosphate <=> D-Xylulose 5-phosphate (R01529, EC 5.1.3.1). Catalysed by ribulose-phosphate 3-epimerase: rpe (PYH37_001429), rpe (PYH37_004147).
5. D-Ribulose 5-phosphate <=> D-Ribose 5-phosphate. D-Ribose 5-phosphate <=> D-Ribulose 5-phosphate (R01056, EC 5.3.1.6). Catalysed by ribose 5-phosphate isomerase A: rpiA (PYH37_004238).

## Reaction sequence 10
1. 3-Phospho-D-glycerate <=> 3-Phosphonooxypyruvate. 3-Phospho-D-glycerate + NAD+ <=> 3-Phosphonooxypyruvate + NADH + H+ (R01513, EC 1.1.1.95). Catalysed by D-3-phosphoglycerate dehydrogenase / 2-oxoglutarate reductase: PYH37_001367, PYH37_002167, PYH37_004705, serA (PYH37_005282).
2. 3-Phosphonooxypyruvate <=> O-Phospho-L-serine. O-Phospho-L-serine + 2-Oxoglutarate <=> 3-Phosphonooxypyruvate + L-Glutamate (R04173, EC 2.6.1.52). Catalysed by phosphoserine aminotransferase: PYH37_005283.
3. O-Phospho-L-serine => L-Serine. O-Phospho-L-serine + H2O <=> L-Serine + Orthophosphate (R00582, EC 3.1.3.3). Catalysed by phosphoserine phosphatase: serB (PYH37_004579).

## Reaction sequence 11
1. Chorismate <=> Prephenate (R01715, EC 5.4.99.5). Catalysed by chorismate mutase: PYH37_005691.
2. Prephenate => Phenylpyruvate. Prephenate <=> Phenylpyruvate + H2O + CO2 (R01373, EC 4.2.1.51, 4.2.1.91). Catalysed by cyclohexadienyl dehydratase: PYH37_001298; prephenate dehydratase: PYH37_002406.
3. Phenylpyruvate => L-Phenylalanine. L-Phenylalanine + 2-Oxoglutarate <=> Phenylpyruvate + L-Glutamate (R00694, EC 2.6.1.1, 2.6.1.57, 2.6.1.9). Catalysed by aspartate aminotransferase: PYH37_004794, PYH37_005763, PYH37_006201, PYH37_006289; histidinol-phosphate aminotransferase: PYH37_003286, hisC; aromatic-amino-acid transaminase: tatA (PYH37_002498).

## Reaction sequence 12
1. Chorismate => Prephenate. Reaction R01715 (PYH37_005691), as in step 1 of reaction sequence 11.
2. Prephenate => L-Arogenate. Oxaloacetate + L-Arogenate <=> L-Aspartate + Prephenate (R01731, EC 2.6.1.57). Catalysed by aromatic-amino-acid transaminase: tatA.
3. L-Arogenate => L-Tyrosine. L-Arogenate + NAD+ <=> L-Tyrosine + CO2 + NADH + H+ (R00732, EC 1.3.1.43). Catalysed by cyclohexadieny/prephenate dehydrogenase: PYH37_005163.

## Reaction sequence 13
1. Oxaloacetate + Acetyl-CoA => Citrate. Citrate + CoA <=> Acetyl-CoA + H2O + Oxaloacetate (R00351, EC 2.3.3.1). Catalysed by citrate synthase: gltA (PYH37_003757).
2. Citrate => Isocitrate. Citrate <=> cis-Aconitate + H2O (R01325, EC 4.2.1.3). Catalysed by aconitate hydratase: acnA (PYH37_005706). Then: Isocitrate <=> cis-Aconitate + H2O (R01900, EC 4.2.1.3). Catalysed by aconitate hydratase: acnA. Alternatively: Citrate <=> Isocitrate (R01324, EC 4.2.1.3). Catalysed by aconitate hydratase: acnA.
3. Isocitrate => 2-Oxoglutarate. Isocitrate + NADP+ <=> Oxalosuccinate + NADPH + H+ (R01899, EC 1.1.1.42). Catalysed by isocitrate dehydrogenase: PYH37_004176. Then: Oxalosuccinate <=> 2-Oxoglutarate + CO2 (R00268, EC 1.1.1.42). Catalysed by isocitrate dehydrogenase: PYH37_004176. Alternatively: Isocitrate + NADP+ <=> 2-Oxoglutarate + CO2 + NADPH + H+ (R00267, EC 1.1.1.42). Catalysed by isocitrate dehydrogenase: PYH37_004176.

## Reaction sequence 14
1. L-Glutamate => L-Glutamyl 5-phosphate. ATP + L-Glutamate <=> ADP + L-Glutamyl 5-phosphate (R00239, EC 2.7.2.11). Catalysed by glutamate 5-kinase: proB (PYH37_005643).
2. L-Glutamyl 5-phosphate => L-Glutamate 5-semialdehyde. L-Glutamate 5-semialdehyde + Orthophosphate + NADP+ <=> L-Glutamyl 5-phosphate + NADPH + H+ (R03313, EC 1.2.1.41). Catalysed by glutamate-5-semialdehyde dehydrogenase: PYH37_005644.
3. L-Glutamate 5-semialdehyde => (S)-1-Pyrroline-5-carboxylate. L-Glutamate 5-semialdehyde <=> (S)-1-Pyrroline-5-carboxylate + H2O (R03314). Non-enzymatic.
4. (S)-1-Pyrroline-5-carboxylate => L-Proline. L-Proline + NADP+ <=> (S)-1-Pyrroline-5-carboxylate + NADPH + H+ (R01251, EC 1.5.1.2). Catalysed by pyrroline-5-carboxylate reductase: proC (PYH37_004813).

## Reaction sequence 15
1. Carbamoyl phosphate + L-Ornithine => L-Citrulline. Carbamoyl phosphate + L-Ornithine <=> Orthophosphate + L-Citrulline (R01398, EC 2.1.3.3). Catalysed by ornithine carbamoyltransferase: argF (PYH37_002724).
2. L-Citrulline + L-Aspartate => N-(L-Arginino)succinate. ATP + L-Citrulline + L-Aspartate <=> AMP + Diphosphate + N-(L-Arginino)succinate (R01954, EC 6.3.4.5). Catalysed by argininosuccinate synthase: PYH37_005724.
3. N-(L-Arginino)succinate => L-Arginine + Fumarate. N-(L-Arginino)succinate <=> Fumarate + L-Arginine (R01086, EC 4.3.2.1). Catalysed by argininosuccinate lyase: argH (PYH37_005146).

## Reaction sequence 16
1. L-Serine => O-Acetyl-L-serine. L-Serine + Acetyl-CoA <=> O-Acetyl-L-serine + CoA (R00586, EC 2.3.1.30). Catalysed by serine O-acetyltransferase: cysE (PYH37_003732).
2. O-Acetyl-L-serine + Hydrogen sulfide => L-Cysteine. O-Acetyl-L-serine + Hydrogen sulfide <=> L-Cysteine + Acetate (R00897, EC 2.5.1.47). Catalysed by cysteine synthase: cysK (PYH37_002539), PYH37_004036.

## Reaction sequence 17 (genes listed for only part of it)
1. L-Aspartate => 4-Phospho-L-aspartate. Reaction R00480 (PYH37_005110), as in step 1 of reaction sequence 2.
2. 4-Phospho-L-aspartate => L-Aspartate 4-semialdehyde. Reaction R02291 (PYH37_005785, PYH37_006264), as in step 2 of reaction sequence 2.
3. L-Aspartate 4-semialdehyde => L-Homoserine. Reaction R01773 (PYH37_003931), as in step 3 of reaction sequence 8. Alternatively: Reaction R01775 (PYH37_003931), as in step 3 of reaction sequence 8.
4. L-Homoserine => O-Succinyl-L-homoserine. Succinyl-CoA + L-Homoserine <=> CoA + O-Succinyl-L-homoserine (R01777, EC 2.3.1.46). Catalysed by homoserine O-succinyltransferase/O-acetyltransferase: metA (PYH37_005664).
5. O-Succinyl-L-homoserine => L-Cystathionine. Reaction R03260. No gene is listed for this step.
6. From the product of step 3: L-Homoserine => O-Phospho-L-homoserine. Reaction R01771 (PYH37_003129), as in step 4 of reaction sequence 8.
7. O-Phospho-L-homoserine => L-Cystathionine. Reaction R13363. No gene is listed for this step.
8. L-Cystathionine => L-Homocysteine. L-Cystathionine + H2O <=> L-Homocysteine + Ammonia + Pyruvate (R01286, EC 4.4.1.13). Catalysed by cysteine-S-conjugate beta-lyase: PYH37_003728.
9. L-Homocysteine => L-Methionine. 5-Methyltetrahydrofolate + L-Homocysteine <=> Tetrahydrofolate + L-Methionine (R00946, EC 2.1.1.13). Catalysed by 5-methyltetrahydrofolate--homocysteine methyltransferase: bmt (PYH37_004357), PYH37_004374, metH (PYH37_005522).

## Reaction sequence 18
1. Chorismate => Prephenate. Reaction R01715 (PYH37_005691), as in step 1 of reaction sequence 11.
2. Prephenate => 3-(4-Hydroxyphenyl)pyruvate. Prephenate + NAD+ <=> 3-(4-Hydroxyphenyl)pyruvate + CO2 + NADH + H+ (R01728, EC 1.3.1.12). Catalysed by cyclohexadieny/prephenate dehydrogenase: PYH37_005163.
3. 3-(4-Hydroxyphenyl)pyruvate => L-Tyrosine. L-Tyrosine + 2-Oxoglutarate <=> 3-(4-Hydroxyphenyl)pyruvate + L-Glutamate (R00734, EC 2.6.1.1, 2.6.1.57, 2.6.1.9). Catalysed by aspartate aminotransferase: PYH37_004794, PYH37_005763, PYH37_006201, PYH37_006289; histidinol-phosphate aminotransferase: PYH37_003286, hisC; aromatic-amino-acid transaminase: tatA.

## Reaction sequence 19 (genes listed for only part of it)
1. Pyruvate => (R)-2-Methylmalate. Reaction R07399. No gene is listed for this step.
2. (R)-2-Methylmalate => 2-Methylmaleate. (R)-2-Methylmalate <=> 2-Methylmaleate + H2O (R03896, EC 4.2.1.35). Catalysed by 3-isopropylmalate/(R)-2-methylmalate dehydratase large subunit: leuC (PYH37_005683); 3-isopropylmalate/(R)-2-methylmalate dehydratase small subunit: leuD (PYH37_005662).
3. 2-Methylmaleate => D-erythro-3-Methylmalate. 2-Methylmaleate + H2O <=> D-erythro-3-Methylmalate (R03898, EC 4.2.1.35). Catalysed by 3-isopropylmalate/(R)-2-methylmalate dehydratase large subunit: leuC; 3-isopropylmalate/(R)-2-methylmalate dehydratase small subunit: leuD.
4. D-erythro-3-Methylmalate => 2-Oxobutanoate. 2-Oxobutanoate + CO2 + NADH + H+ <=> D-erythro-3-Methylmalate + NAD+ (R00994, EC 1.1.1.85). Catalysed by 3-isopropylmalate dehydrogenase: leuB (PYH37_005782).

## Further reactions
N-Acetyl-L-citrulline => L-Citrulline. N-Acetyl-L-citrulline + H2O <=> Acetate + L-Citrulline (R09107, EC 3.5.1.16). Catalysed by acetylornithine deacetylase: argE.
L-Threonine => 2-Oxobutanoate. L-Threonine <=> 2-Oxobutanoate + Ammonia (R00996, EC 4.3.1.19). Catalysed by threonine dehydratase: eutB (PYH37_000812), PYH37_001227, PYH37_001969, ilvA (PYH37_004026).
L-Methionine => S-Adenosyl-L-methionine. Orthophosphate + Diphosphate + S-Adenosyl-L-methionine <=> ATP + L-Methionine + H2O (R00177, EC 2.5.1.6). Catalysed by S-adenosylmethionine synthetase: metK (PYH37_002620).
S-Adenosyl-L-homocysteine => S-Ribosyl-L-homocysteine. S-Adenosyl-L-homocysteine + H2O <=> S-Ribosyl-L-homocysteine + Adenine (R00194, EC 3.2.2.9). Catalysed by adenosylhomocysteine nucleosidase: PYH37_002508, PYH37_004106.
L-Arginine => L-Ornithine + Urea. L-Arginine + H2O <=> L-Ornithine + Urea (R00551, EC 3.5.3.1). Catalysed by arginase: PYH37_002503, rocF (PYH37_005551).
D-Fructose 1,6-bisphosphate <=> D-Glyceraldehyde 3-phosphate. D-Fructose 1,6-bisphosphate <=> Glycerone phosphate + D-Glyceraldehyde 3-phosphate (R01068, EC 4.1.2.13). Catalysed by fructose-bisphosphate aldolase, class I: PYH37_005322; fructose-bisphosphate aldolase, class II: fba (PYH37_000724), fba (PYH37_001425).
L-Arogenate => L-Phenylalanine. L-Arogenate <=> L-Phenylalanine + H2O + CO2 (R00691, EC 4.2.1.51, 4.2.1.91). Catalysed by cyclohexadienyl dehydratase: PYH37_001298; prephenate dehydratase: PYH37_002406.
D-Ribose 5-phosphate => 5-Phospho-alpha-D-ribose 1-diphosphate. ATP + D-Ribose 5-phosphate <=> AMP + 5-Phospho-alpha-D-ribose 1-diphosphate (R01049, EC 2.7.6.1). Catalysed by ribose-phosphate pyrophosphokinase: PYH37_004821.
L-Aspartate 4-semialdehyde => L-2,4-Diaminobutanoate. L-Glutamate + L-Aspartate 4-semialdehyde <=> 2-Oxoglutarate + L-2,4-Diaminobutanoate (R06977, EC 2.6.1.76). Catalysed by diaminobutyrate-2-oxoglutarate transaminase: PYH37_000765, ectB (PYH37_006046).
Pyruvate => Oxaloacetate. ATP + Pyruvate + HCO3- <=> ADP + Orthophosphate + Oxaloacetate (R00344, EC 6.4.1.1). Catalysed by pyruvate carboxylase: pyc (PYH37_005754).
3-Methyl-2-oxobutanoic acid => alpha-Isopropylmalate. alpha-Isopropylmalate + CoA <=> Acetyl-CoA + 3-Methyl-2-oxobutanoic acid + H2O (R01213, EC 2.3.3.13). Catalysed by 2-isopropylmalate synthase: cimA (PYH37_003358), leuA (PYH37_004859).
alpha-Isopropylmalate => (2R,3S)-3-Isopropylmalate. (2R,3S)-3-Isopropylmalate <=> alpha-Isopropylmalate (R10170, EC 4.2.1.33). Catalysed by 3-isopropylmalate/(R)-2-methylmalate dehydratase large subunit: leuC; 3-isopropylmalate/(R)-2-methylmalate dehydratase small subunit: leuD.
(2R,3S)-3-Isopropylmalate => 4-Methyl-2-oxopentanoate. (2R,3S)-3-Isopropylmalate + NAD+ <=> 4-Methyl-2-oxopentanoate + CO2 + NADH + H+ (R10052, EC 1.1.1.85). Catalysed by 3-isopropylmalate dehydrogenase: leuB.
L-Aspartate <=> Oxaloacetate. L-Aspartate + 2-Oxoglutarate <=> Oxaloacetate + L-Glutamate (R00355, EC 2.6.1.1). Catalysed by aspartate aminotransferase: PYH37_004794, PYH37_005763, PYH37_006201, PYH37_006289.
L-Aspartate => L-Asparagine. ATP + L-Aspartate + L-Glutamine + H2O <=> AMP + Diphosphate + L-Asparagine + L-Glutamate (R00578, EC 6.3.5.4). Catalysed by asparagine synthase (glutamine-hydrolysing): asnB (PYH37_000234), asnB (PYH37_000364), asnB (PYH37_006193).
L-Glutamate => L-Glutamine. ATP + L-Glutamate + Ammonia <=> ADP + Orthophosphate + L-Glutamine (R00253, EC 6.3.1.2). Catalysed by glutamine synthetase: glnA (PYH37_000083), PYH37_001566, PYH37_002920, glnA (PYH37_004014), PYH37_004684.
L-Glutamine => L-Glutamate. 2 L-Glutamate + NADP+ <=> L-Glutamine + 2-Oxoglutarate + NADPH + H+ (R00114, EC 1.4.1.13). Catalysed by glutamate synthase (NADPH) large chain: gltB (PYH37_005369); glutamate synthase (NADPH) small chain: PYH37_005368.
L-Threonine <=> Glycine. L-Threonine <=> Glycine + Acetaldehyde (R00751, EC 4.1.2.48). Catalysed by threonine aldolase: PYH37_005370.
Glycine <=> L-Serine. 5,10-Methylenetetrahydrofolate + Glycine + H2O <=> Tetrahydrofolate + L-Serine (R00945, EC 2.1.2.1). Catalysed by glycine hydroxymethyltransferase: PYH37_003445.
L-Serine => Pyruvate. L-Serine <=> Pyruvate + Ammonia (R00220, EC 4.3.1.17, 4.3.1.19). Catalysed by L-serine dehydratase: PYH37_003655; threonine dehydratase: eutB, PYH37_001227, PYH37_001969, ilvA.
(S)-1-Pyrroline-5-carboxylate => L-Proline. L-Proline + NAD+ <=> (S)-1-Pyrroline-5-carboxylate + NADH + H+ (R01248, EC 1.5.1.2). Catalysed by pyrroline-5-carboxylate reductase: proC.
O-Phospho-L-serine => L-Cysteine. O-Phospho-L-serine + Hydrogen sulfide <=> L-Cysteine + Orthophosphate (R07274, EC 2.5.1.47). Catalysed by cysteine synthase: cysK, PYH37_004036.
L-Phenylalanine => L-Tyrosine. Tetrahydrobiopterin + L-Phenylalanine + Oxygen <=> Dihydrobiopterin + L-Tyrosine + H2O (R01795, EC 1.14.16.1). Catalysed by phenylalanine-4-hydroxylase: PYH37_003479.
L-Histidinol => L-Histidine. L-Histidinol + 2 NAD+ + H2O <=> L-Histidine + 2 NADH + 2 H+ (R01158, EC 1.1.1.23). Catalysed by histidinol dehydrogenase: hisD.
L-Leucine <=> 4-Methyl-2-oxopentanoate. L-Leucine + 2-Oxoglutarate <=> 4-Methyl-2-oxopentanoate + L-Glutamate (R01090, EC 2.6.1.42). Catalysed by branched-chain amino acid aminotransferase: PYH37_003200, PYH37_004806.

Name of this pathway: Biosynthesis of amino acids - Sinorhizobium numidicum
KEGG pathway enu01230
Class: Pathway map

This map presents a modular architecture of the biosynthesis pathways of twenty amino acids, which may be viewed as consisting of the core part and its extensions. The core part is the KEGG module for conversion of three-carbon compounds from glyceraldehyde-3P to pyruvate, together with the pathways around serine and glycine. This KEGG module is the most conserved one in the KEGG MODULE database and is found in almost all the completely sequenced genomes. The extensions are the pathways containing the reaction modules RM001, RM033, RM032, and RM002 for biosynthesis of branched-chain amino acids (left) and basic amino acids (bottom), and the pathways for biosynthesis of histidine and aromatic amino acids (top right). It is interesting to note that the so-called essential amino acids that cannot be synthesized in human and other organisms generally appear in these extensions. Furthermore, the bottom extension of basic amino acids appears to be most divergent containing multiple pathways for lysine biosynthesis and multiple gene sets for arginine biosynthesis.

## Modules complete in this genome
Valine/isoleucine biosynthesis, pyruvate => valine / 2-oxobutanoate => isoleucine (M00019)
Serine biosynthesis, glycerate-3P => serine (M00020)
Cysteine biosynthesis, serine => cysteine (M00021)
Shikimate pathway, phosphoenolpyruvate + erythrose-4P => chorismate (M00022)
Tryptophan biosynthesis, chorismate => tryptophan (M00023)
Phenylalanine biosynthesis, chorismate => phenylpyruvate => phenylalanine (M00024)
Histidine biosynthesis, PRPP => histidine (M00026)
Ornithine biosynthesis, glutamate => ornithine (M00028)
Tyrosine biosynthesis, chorismate => arogenate => tyrosine (M00040)
Citrate cycle, first carbon oxidation, oxaloacetate => 2-oxoglutarate (M00010)
Glycolysis, core module involving three-carbon compounds (M00002)
PRPP biosynthesis, ribose-5P => PRPP (M00005)
Pentose phosphate pathway, non-oxidative phase, fructose-6P => ribose-5P (M00007)
Proline biosynthesis, glutamate => proline (M00015)
Lysine biosynthesis, succinyl-DAP pathway, aspartate => lysine (M00016)
Threonine biosynthesis, aspartate => homoserine => threonine (M00018)
Isoleucine biosynthesis, threonine => 2-oxobutanoate => isoleucine (M00570)
Leucine biosynthesis, 2-oxoisovalerate => 2-oxoisocaproate (M00432)
Arginine biosynthesis, ornithine => arginine (M00844)
